Path2Models BMID000000141335: Reactions with no subsystem (part 3 of 4)
Organism: Lactobacillus reuteri (strain JCM 1112)
522 reactions and 348 genes.

280. MNXR24160_i, EC 2.8.1.7
   L-cysteine zwitterion + an L-cysteine desulfurase <-> L-alanine zwitterion + an [L-cysteine desulfurase]-S-sulfanyl-L-cysteine  (intracellular)
   Genes: MetaCyc_GHNR_510_MONOMER or MetaCyc_GHNR_630_MONOMER or MetaCyc_GHNR_886_MONOMER

281. MNXR62633_i, EC 2.8.1.7
   H(+) + L-cysteine zwitterion + a sulfur acceptor <-> L-alanine zwitterion + S-sulfanyl-[acceptor]  (intracellular)
   Genes: MetaCyc_GHNR_510_MONOMER or MetaCyc_GHNR_630_MONOMER or MetaCyc_GHNR_886_MONOMER

282. MNXR64198_i
   thioredoxin <-> thioredoxin disulfide + 2 e(-)  (intracellular)

283. MNXR63596_i, EC 1.8.4.11
   thioredoxin + a protein-L-methionine-(S)-S-oxide <-> thioredoxin disulfide + H2O + L-methionine zwitterion  (intracellular)
   Genes: MetaCyc_GHNR_188_MONOMER or MetaCyc_GHNR_1192_MONOMER

284. MNXR61744_i, EC 3.4.11.18
   H2O + a protein with N-terminal methionine <-> L-methionine zwitterion + a peptide  (intracellular)
   Genes: MetaCyc_GHNR_1378_MONOMER

285. MNXR57577_i, EC 4.1.99.17
   3 H(+) + 5'-deoxyadenosine + formate + L-methionine zwitterion + 4-amino-2-methyl-5-phosphonatomethylpyrimidine(2-) + carbon monoxide <-> S-adenosyl-L-methionine + 5-amino-1-(5-phosphonato-D-ribosyl)imidazol-3-ium  (intracellular)

286. MNXR20781_i, EC 1.97.1.-
   S-adenosyl-L-methionine + an inactive ribonucleoside triphosphate reductase <-> an active ribonucleoside triphosphate reductase + 5'-deoxyadenosine + L-methionine zwitterion  (intracellular)
   Genes: MetaCyc_GHNR_1311_MONOMER

287. MNXR24120_i, EC 2.4.99.17
   2 H(+) + an epoxyqueuosine34 in tRNA + adenine + L-methionine zwitterion <-> a 7-aminomethyl-7-deazaguanosine34 in tRNA + S-adenosyl-L-methionine  (intracellular)

288. MNXR63854_i, EC 2.4.2.29
   7-ammoniomethyl-7-deazaguanine + a guanine34 in tRNA <-> a 7-aminomethyl-7-deazaguanosine34 in tRNA + guanine  (intracellular)
   Genes: MetaCyc_GHNR_537_MONOMER

289. MNXR24172_i, EC 3.2.2.1
   H2O + guanosine <-> aldehydo-D-ribose + guanine  (intracellular)
   Genes: MetaCyc_GHNR_1628_MONOMER

290. MNXR20463_i, EC 3.2.2.2
   H2O + inosine <-> aldehydo-D-ribose + hypoxanthine  (intracellular)

291. MNXR24171_i, EC 3.2.2.1
   H2O + xanthosine <-> aldehydo-D-ribose + 9H-xanthine  (intracellular)
   Genes: MetaCyc_GHNR_1628_MONOMER

292. MNXR37246_i, EC 3.2.2.1
   H2O + purine ribonucleoside <-> aldehydo-D-ribose + purine nucleobase  (intracellular)
   Genes: MetaCyc_GHNR_1628_MONOMER

293. MNXR24255_i
   beta-D-ribose <-> aldehydo-D-ribose  (intracellular)

294. MNXR62118_i, EC 2.7.1.15
   H(+) + ADP + D-ribose 5-phosphate <-> aldehydo-D-ribose + ATP  (intracellular)
   Genes: MetaCyc_GHNR_419_MONOMER or MetaCyc_GHNR_1281_MONOMER

295. MNXR6175_i, EC 3.2.2.3
   H2O + uridine <-> uracil + aldehydo-D-ribose  (intracellular)

296. MNXR5507_i, EC 3.2.2.-
   H2O + cytidine <-> aldehydo-D-ribose + cytosine  (intracellular)

297. MNXR24137_i, EC 3.2.2.27
   uracil + an AP(apurinic or apyrimidinic) site created by glycosylic bond cleavage <-> a DNA with uracil  (intracellular)
   Genes: MetaCyc_GHNR_412_MONOMER or MetaCyc_GHNR_1516_MONOMER

298. MNXR37677_i, EC 2.4.2.1
   purine ribonucleoside + arsenate(2-) <-> ribose-1-arsenate + purine nucleobase  (intracellular)
   Genes: MetaCyc_GHNR_110_MONOMER

299. RXN-14029
   a purine 2'-deoxyribonucleoside: + phosphate <-> purine nucleobase + 2-deoxy-alpha-D-ribose 1-phosphate(2-)  (intracellular)
   Genes: MetaCyc_GHNR_110_MONOMER

300. MNXR37237_i, EC 2.4.2.1
   purine ribonucleoside + phosphate <-> alpha-D-ribose 1-phosphate(2-) + purine nucleobase  (intracellular)
   Genes: MetaCyc_GHNR_110_MONOMER

301. MNXR62083_i, EC 2.4.2.2
   H(+) + pyrimidine nucleoside + phosphate <-> alpha-D-ribose 1-phosphate(2-) + pyrimidine nucleobase  (intracellular)
   Genes: MetaCyc_GHNR_109_MONOMER

302. MNXR26379_i, EC 1.17.1.4
   2 H(+) + NADH(2-) + urate <-> 9H-xanthine + H2O + NAD(+)  (intracellular)

303. MNXR61625_i
   CoA + 2-oxoglutarate + NAD(+) <-> NADH(2-) + CO(2) + succinyl-CoA  (intracellular)
   Genes: MetaCyc_GHNR_657_MONOMER

304. MNXR61980_i, EC 2.3.1.46
   CoA + O-succinyl-L-homoserinate(1-) <-> L-homoserine zwitterion + succinyl-CoA  (intracellular)
   Genes: MetaCyc_GHNR_1757_MONOMER

305. MNXR63636_i, EC 1.2.1.76
   H(+) + NADPH + succinyl-CoA <-> CoA + 4-oxobutanoate + NADP(+)  (intracellular)
   Genes: MetaCyc_GHNR_35_MONOMER

306. MNXR24381_i, EC 1.3.1.-
   a (1'-hydroxy-3',5'-dioxo-2'-(3''-oxobutanoyl)cyclohexyl)-3,5-dioxohexanethioate-[PKS-acp] + NADPH <-> a (1',5'-dihydroxy-3'-oxo-2'-(3''-oxobutanoyl)cyclohexyl)-3,5-dioxohexanethioate-[PKS-acp] + NADP(+)  (intracellular)
   Genes: MetaCyc_GHNR_494_MONOMER or MetaCyc_GHNR_935_MONOMER

307. MNXR24314_i, EC 1.1.1.-
   H(+) + 3-hydroxypropanal + NADPH <-> propane-1,3-diol + NADP(+)  (intracellular)
   Genes: MetaCyc_GHNR_31_MONOMER

308. MNXR5632_i, EC 1.1.1.-, 1.1.1.42
   H(+) + oxalatosuccinate(3-) + NADPH <-> D-threo-isocitrate(3-) + NADP(+)  (intracellular)

309. MNXR444_i, EC 4.2.1.3
   H2O + cis-aconitate(3-) <-> D-threo-isocitrate(3-)  (intracellular)

310. 3-succinoylsemialdehyde-pyridine dehydrogenase (MNXR61357_i), EC 1.2.1.83
   2 H(+) + NADPH + 4-oxo-4-(pyridin-3-yl)butanoate <-> 4-oxo-4-(pyridin-3-yl)butanal + H2O + NADP(+)  (intracellular)
   KEGG R10105

311. pesudooxynicotine oxidase (MNXR61355_i), EC 1.4.3.24
   H2O + dioxygen + pseudooxynicotine <-> 4-oxo-4-(pyridin-3-yl)butanal + hydrogen peroxide + methylammonium  (intracellular)
   KEGG R10103

312. RXN-14014
   (S)-2,3,4,5-tetrahydrodipicolinate(2-) + NADP(+) + H2O <-> (4S)-4-hydroxy-2,3,4,5-tetrahydro-(2S)-dipicolinate + NADPH + H(+)  (intracellular)
   Genes: MetaCyc_GHNR_643_MONOMER

313. MNXR64187_i, EC 6.2.1.5
   ADP + phosphate + succinyl-CoA <-> CoA + succinate(2-) + ATP  (intracellular)

314. MNXR52112_i, EC 1.3.5.4
   succinate(2-) + a menaquinone <-> a menaquinol + fumarate(2-)  (intracellular)
   Genes: MetaCyc_GHNR_1520_MONOMER

315. MNXR52426_i, EC 1.7.5.1
   2 H(+) + nitrite + H2O + a menaquinone <-> 2 H(+) + nitrate + a menaquinol  (intracellular)
   Genes: MetaCyc_GHNR_993_MONOMER or MetaCyc_GHNR_994_MONOMER or MetaCyc_GHNR_995_MONOMER or MetaCyc_GHNR_996_MONOMER

316. MNXR52452_i, EC 1.1.5.4
   a menaquinol + oxaloacetate <-> a menaquinone + (S)-malate  (intracellular)

317. MNXR37177_i, EC 1.1.5.4
   a quinone + (S)-malate <-> a quinol + oxaloacetate  (intracellular)
   Genes: MetaCyc_GHNR_734_MONOMER or MetaCyc_GHNR_1522_MONOMER

318. MNXR62049_i, EC 1.9.6.1
   nitrite + ferricytochrome <-> nitrate + ferrocytochrome  (intracellular)
   Genes: MetaCyc_GHNR_993_MONOMER or MetaCyc_GHNR_994_MONOMER or MetaCyc_GHNR_995_MONOMER or MetaCyc_GHNR_996_MONOMER

319. MNXR22505_i, EC 4.3.2.1
   L-canavanine + fumarate(2-) <-> canavaninosuccinate  (intracellular)
   Genes: MetaCyc_GHNR_750_MONOMER

320. MNXR62057_i, EC 4.1.1.8
   H(+) + oxalyl-CoA(5-) <-> CO(2) + formyl-CoA  (intracellular)
   Genes: MetaCyc_GHNR_503_MONOMER

321. MNXR22552_i, EC 1.1.1.-
   NADH(2-) + CO(2) + D-ribulose 5-phosphate(2-) <-> 6-phosphonatooxy-D-gluconate + NAD(+)  (intracellular)

322. acetyl-CoA:acetoin O-acetyltransferase (MNXR9077_i), EC 2.3.1.190
   H(+) + NADH(2-) + acetyl-CoA(4-) + acetaldehyde <-> CoA + acetoin + NAD(+)  (intracellular)
   Genes: MetaCyc_GHNR_1435_MONOMER
   KEGG R09524

323. MNXR22886_i, EC 4.1.1.72
   H(+) + 3-methyl-2-oxobutanoate <-> CO(2) + isobutyraldehyde  (intracellular)
   Genes: MetaCyc_GHNR_128_MONOMER

324. MNXR55224_i, EC 2.5.1.74
   H(+) + 1,4-dihydroxy-2-naphthoate + all-trans-Octaprenyl diphosphate <-> diphosphate(3-) + CO(2) + 2-demethylmenaquinol-8  (intracellular)
   Genes: MetaCyc_GHNR_1090_MONOMER

325. MNXR710_i, EC 2.1.1.163
   H(+) + S-adenosyl-L-homocysteine + menaquinol-8 <-> S-adenosyl-L-methionine + 2-demethylmenaquinol-8  (intracellular)
   Genes: MetaCyc_GHNR_1087_MONOMER

326. MNXR24845_i, EC 2.1.1.33
   S-adenosyl-L-homocysteine + N7-methylguanine46 in tRNA <-> guanine46 in tRNA + S-adenosyl-L-methionine  (intracellular)
   Genes: MetaCyc_GHNR_1255_MONOMER

327. R02961 (MNXR19359_i), EC 2.1.1.72
   H(+) + DNA-6-Methyl-Amino-Purines + S-adenosyl-L-homocysteine <-> DNA-Adenines + S-adenosyl-L-methionine  (intracellular)
   Genes: MetaCyc_GHNR_564_MONOMER
   KEGG R02961

328. MNXR61481_i, EC 2.1.1.113
   H(+) + S-adenosyl-L-homocysteine + a DNA-N4-methylcytosine <-> DNA-Cytosines + S-adenosyl-L-methionine  (intracellular)
   Genes: MetaCyc_GHNR_564_MONOMER

329. MNXR49698_i, EC 2.1.1.-
   S-adenosyl-L-homocysteine + a methylated methyl acceptor <-> S-adenosyl-L-methionine + a demethylated methyl acceptor  (intracellular)

330. MNXR57541_i, EC 2.1.1.221
   H(+) + S-adenosyl-L-homocysteine + N1-methylguanine9 in tRNA <-> guanine9 in tRNA + S-adenosyl-L-methionine  (intracellular)
   Genes: MetaCyc_GHNR_1144_MONOMER

331. MNXR57540_i, EC 2.1.1.228
   H(+) + S-adenosyl-L-homocysteine + N1-methylguanine37 in tRNA <-> guanine37 in tRNA + S-adenosyl-L-methionine  (intracellular)
   Genes: MetaCyc_GHNR_1144_MONOMER

332. MNXR9218_i, EC 2.1.1.195
   2 H(+) + S-adenosyl-L-homocysteine + cobalt-precorrin-6A <-> S-adenosyl-L-methionine + cobalt-precorrin-5B  (intracellular)
   Genes: MetaCyc_GHNR_1688_MONOMER

333. MNXR9226_i, EC 3.7.1.12
   H2O + cobalt-precorrin-5A <-> H(+) + cobalt-precorrin-5B + acetaldehyde  (intracellular)
   Genes: MetaCyc_GHNR_1684_MONOMER

334. fluoroacetaldehyde:L-threonine aldehydetransferase (MNXR8202_i), EC 2.2.1.8
   4-fluoro-L-threonine zwitterion + acetaldehyde <-> L-threonine zwitterion + fluoroacetaldehyde  (intracellular)
   KEGG R07247

335. MNXR21689_i
   fluoroacetaldehyde + glycerone phosphate <-> 5-fluoro-5-deoxy-d-ribulose-1-phosphate  (intracellular)

336. MNXR21688_i, EC 5.3.1.-
   5-fluoro-5-deoxy-D-ribose-1-phosphate <-> 5-fluoro-5-deoxy-d-ribulose-1-phosphate  (intracellular)

337. MNXR63891_i, EC 4.1.2.5
   2-amino-3-hydroxybutanoic acid <-> glycine + acetaldehyde  (intracellular)
   Genes: MetaCyc_GHNR_467_MONOMER

338. MNXR63160_i, EC 3.4.11.2
   H2O + 4-hydroxy-2-nonenal-[Cys-Gly] conjugate <-> glycine + 4-hydroxy-2-nonenal-[L-Cys] conjugate  (intracellular)
   Genes: MetaCyc_GHNR_1846_MONOMER

339. MNXR36124_i, EC 3.4.11.2
   S-alkyl-L-cysteine + glycine <-> a [Cys-Gly]-S-conjugate + H2O  (intracellular)
   Genes: MetaCyc_GHNR_1846_MONOMER

340. MNXR22261_i, EC 1.4.3.19
   H(+) + 2-iminoacetate + hydrogen peroxide <-> glycine + dioxygen  (intracellular)

341. MNXR24126_i
   diphosphate(3-) + AMP + a tRNA 2-thiouridine34 + a [TusE sulfur carrier protein]-L-cysteine <-> a tRNA uridine34 + a [TusE sulfur carrier protein]-S-sulfanylcysteine + ATP  (intracellular)
   Genes: MetaCyc_GHNR_632_MONOMER

342. MNXR55232_i
   2-Amino-4-hydroxy-6-hydroxymethyl-7,8-dihydropteridine diphosphate + 4-(β-D-ribofuranosyl)aminobenzene-5'-phosphate <-> 2 H(+) + diphosphate(3-) + 7,8-H2pterin-6-yl-methyl-4-(β-D-ribofuranosyl)aminobenzene 5'-phosphate  (intracellular)
   Genes: MetaCyc_GHNR_1270_MONOMER

343. MNXR22341_i, EC 6.2.1.3
   diphosphate(3-) + AMP + 3-[(3aS,4S,7aS)-7a-methyl-1,5-dioxo-octahydro-1H-inden-4-yl]propanoyl-CoA <-> CoA + ATP + 9,17-dioxo-1,2,3,4,10,19-hexanorandrostan-5-oate  (intracellular)

344. MNXR63935_i, EC 2.5.1.75
   Dimethylallyl diphosphate + polynucleotide <-> diphosphate(3-) + a tRNA containing N6-dimethylallyladenosine  (intracellular)
   Genes: MetaCyc_GHNR_1197_MONOMER

345. MNXR21397_i, EC 6.3.1.-
   H(+) + diphosphate(3-) + N-acetylmuramoyl-L-alanyl-D-isoglutaminyl-N-(β-D-asparaginyl)-L-lysyl-D-alanyl-D-alanine-diphosphoundecaprenyl-N-acetylglucosamine + AMP <-> N-acetylmuramoyl-L-alanyl-D-isoglutaminyl-N-(β-D-asparatyl)-L-lysyl-D-alanyl-D-alanine-diphosphoundecaprenyl-N-acetylglucosamine + NH4(+) + ATP  (intracellular)
   Genes: MetaCyc_GHNR_1848_MONOMER or MetaCyc_GHNR_1895_MONOMER

346. MNXR21401_i, EC 6.3.1.12
   H(+) + N-acetylmuramoyl-L-alanyl-D-isoglutaminyl-N-(β-D-asparatyl)-L-lysyl-D-alanyl-D-alanine-diphosphoundecaprenyl-N-acetylglucosamine + ADP + phosphate <-> ATP + undecaprenyldiphospho-N-acetyl-(N-acetylglucosaminyl)muramoyl-L-alanyl-D-isoglutaminyl-L-lysyl-D-alanyl-D-alanine + D-aspartate(1-)  (intracellular)
   Genes: MetaCyc_GHNR_1893_MONOMER

347. MNXR21403_i, EC 6.3.1.12
   H(+) + N-acetylmuramoyl-L-alanyl-D-isoglutaminyl-N-(β-D-asparatyl)-L-lysyl-D-alanine-diphosphoundecaprenyl-N-acetylglucosamine + ADP + phosphate <-> N-acetylmuramoyl-L-alanyl-D-isoglutaminyl-L-lysyl-D-alanyl-diphosphoundecaprenyl-N-acetylglucosamine + ATP + D-aspartate(1-)  (intracellular)

348. MNXR21404_i
   H(+) + N-acetylmuramoyl-L-alanyl-D-glutamyl-L-lysyl-D-alanine-diphosphoundecaprenyl-N-acetylglucosamine + NH4(+) <-> H(+) + N-acetylmuramoyl-L-alanyl-D-isoglutaminyl-L-lysyl-D-alanyl-diphosphoundecaprenyl-N-acetylglucosamine + H2O  (intracellular)

349. MNXR21398_i
   H(+) + H2O + undecaprenyldiphospho-N-acetyl-(N-acetylglucosaminyl)muramoyl-L-alanyl-D-isoglutaminyl-L-lysyl-D-alanyl-D-alanine <-> H(+) + undecaprenyldiphosphonato-N-acetyl-(N-acetylglucosaminyl)muramoyl-L-alanyl-gamma-D-glutamyl-L-lysyl-D-alanyl-D-alanine + NH4(+)  (intracellular)

350. MNXR21402_i
   N-acetylmuramoyl-L-alanyl-D-isoglutaminyl-N-(β-D-asparatyl)-L-lysyl-D-alanine-diphosphoundecaprenyl-N-acetylglucosamine + NH4(+) <-> N-acetylmuramoyl-L-alanyl-D-isoglutaminyl-N-(β-D-asparaginyl)-L-lysyl-D-alanine-diphosphoundecaprenyl-N-acetylglucosamine + H2O  (intracellular)

351. MNXR62355_i, EC 2.4.1.129
   H(+) + a peptidoglycan dimer (tetrapeptide) + Undecaprenyl diphosphate <-> 2 N-acetylmuramoyl-L-alanyl-D-isoglutaminyl-N-(β-D-asparaginyl)-L-lysyl-D-alanine-diphosphoundecaprenyl-N-acetylglucosamine  (intracellular)

352. MNXR57681_i, EC 3.5.1.-, 3.5.1.19
   pyrazinecarboxamide + H2O <-> pyrazine-2-carboxylate + NH4(+)  (intracellular)
   Genes: MetaCyc_GHNR_157_MONOMER

353. MNXR61525_i, EC 2.4.1.129
   undecaprenyldiphosphonato-N-acetyl-(N-acetylglucosaminyl)muramoyl-L-alanyl-gamma-D-glutamyl-L-lysyl-D-alanyl-D-alanine + peptidoglycan <-> peptidoglycan + Undecaprenyl diphosphate  (intracellular)
   Genes: MetaCyc_GHNR_1264_MONOMER

354. MNXR61699_i, EC 3.2.1.17
   H2O + peptidoglycan <-> N-acetyl-D-glucosamine + a peptidoglycan with cleaved N-acetyl-glucosamine  (intracellular)
   Genes: MetaCyc_GHNR_1360_MONOMER or MetaCyc_GHNR_1817_MONOMER

355. MNXR61806_i, EC 3.4.24.32, 3.5.1.28
   H2O + peptidoglycan <-> N-acetylmuramate + a peptide  (intracellular)
   Genes: MetaCyc_GHNR_1285_MONOMER or MetaCyc_GHNR_1778_MONOMER

356. MNXR61741_i, EC 3.4.11.-, 3.4.11.13, 3.4.11.22, 3.4.11.23
   H2O + protein polypeptide chain <-> an L-amino acid + a peptide  (intracellular)
   Genes: MetaCyc_GHNR_304_MONOMER or MetaCyc_GHNR_1844_MONOMER

357. MNXR61739_i, EC 3.4.11.1, 3.4.11.14, 3.4.11.16, 3.4.11.9, 3.4.16.5, 3.4.17.1, 3.4.17.18, 3.4.17.19
   H2O + a peptide <-> an L-amino acid + a peptide  (intracellular)
   Genes: MetaCyc_GHNR_304_MONOMER or MetaCyc_GHNR_1844_MONOMER

358. MNXR61746_i, EC 3.4.11.4
   H2O + tripeptide <-> an L-amino acid + dipeptide  (intracellular)
   Genes: MetaCyc_GHNR_766_MONOMER

359. MNXR36926_i, EC 3.4.13.9
   L-proline + an L-amino acid <-> a dipeptide with proline at carboxy terminal + H2O  (intracellular)
   Genes: MetaCyc_GHNR_557_MONOMER or MetaCyc_GHNR_1180_MONOMER

360. MNXR61757_i, EC 3.4.14.5
   H2O + polypeptide <-> a peptide + dipeptide  (intracellular)
   Genes: MetaCyc_GHNR_1619_MONOMER

361. MNXR61754_i, EC 3.4.14.11
   H2O + protein polypeptide chain <-> a peptide + dipeptide  (intracellular)
   Genes: MetaCyc_GHNR_1619_MONOMER

362. MNXR61742_i, EC 3.4.11.15, 3.4.11.20, 3.4.11.21, 3.4.11.3, 3.4.11.6, 3.4.18.1, 3.4.21.-, 3.4.21.1, 3.4.21.10, 3.4.21.100, 3.4.21.102, 3.4.21.103, 3.4.21.106, 3.4.21.107, 3.4.21.108, 3.4.21.109, 3.4.21.112, 3.4.21.117, 3.4.21.118, 3.4.21.12, 3.4.21.19, 3.4.21.2, 3.4.21.20, 3.4.21.25, 3.4.21.26, 3.4.21.3, 3.4.21.34, 3.4.21.35, 3.4.21.36, 3.4.21.37, 3.4.21.39, 3.4.21.4, 3.4.21.48, 3.4.21.49, 3.4.21.50, 3.4.21.53, 3.4.21.57, 3.4.21.59, 3.4.21.61, 3.4.21.62, 3.4.21.63, 3.4.21.64, 3.4.21.65, 3.4.21.66, 3.4.21.67, 3.4.21.70, 3.4.21.71, 3.4.21.76, 3.4.21.78, 3.4.21.79, 3.4.21.80, 3.4.21.81, 3.4.21.82, 3.4.21.90, 3.4.21.91, 3.4.21.92, 3.4.21.93, 3.4.21.94, 3.4.21.96, 3.4.21.97, 3.4.21.99, 3.4.22.1, 3.4.22.10, 3.4.22.15, 3.4.22.16, 3.4.22.2, 3.4.22.25, 3.4.22.27, 3.4.22.3, 3.4.22.30, 3.4.22.31, 3.4.22.32, 3.4.22.33, 3.4.22.34, 3.4.22.35, 3.4.22.37, 3.4.22.38, 3.4.22.39, 3.4.22.41, 3.4.22.42, 3.4.22.43, 3.4.22.44, 3.4.22.46, 3.4.22.47, 3.4.22.48, 3.4.22.50, 3.4.22.51, 3.4.22.52, 3.4.22.6, 3.4.22.67, 3.4.22.7, 3.4.22.8, 3.4.23.1, 3.4.23.12, 3.4.23.16, 3.4.23.18, 3.4.23.19, 3.4.23.2, 3.4.23.20, 3.4.23.21, 3.4.23.22, 3.4.23.23, 3.4.23.24, 3.4.23.25, 3.4.23.26, 3.4.23.28, 3.4.23.29, 3.4.23.3, 3.4.23.30, 3.4.23.31, 3.4.23.32, 3.4.23.34, 3.4.23.40, 3.4.23.41, 3.4.23.42, 3.4.23.44, 3.4.23.47, 3.4.23.49, 3.4.23.5, 3.4.24.1, 3.4.24.11, 3.4.24.12, 3.4.24.15, 3.4.24.17, 3.4.24.18, 3.4.24.20, 3.4.24.21, 3.4.24.22, 3.4.24.23, 3.4.24.24, 3.4.24.25, 3.4.24.26, 3.4.24.27, 3.4.24.28, 3.4.24.29, 3.4.24.30, 3.4.24.31, 3.4.24.33, 3.4.24.34, 3.4.24.35, 3.4.24.36, 3.4.24.37, 3.4.24.38, 3.4.24.39, 3.4.24.40, 3.4.24.41, 3.4.24.42, 3.4.24.43, 3.4.24.44, 3.4.24.45, 3.4.24.46, 3.4.24.47, 3.4.24.48, 3.4.24.49, 3.4.24.50, 3.4.24.51, 3.4.24.52, 3.4.24.53, 3.4.24.54, 3.4.24.6, 3.4.24.60, 3.4.24.61, 3.4.24.62, 3.4.24.63, 3.4.24.65, 3.4.24.66, 3.4.24.67, 3.4.24.69, 3.4.24.72, 3.4.24.73, 3.4.24.74, 3.4.24.78, 3.4.24.81, 3.4.24.83, 3.4.24.85, 3.4.25.1, 5.3.4.1
   protein polypeptide chain <-> a peptide  (intracellular)
   Genes: MetaCyc_GHNR_666_MONOMER or MetaCyc_GHNR_1763_MONOMER or MetaCyc_GHNR_25_MONOMER

363. MNXR61747_i, EC 3.4.11.5
   L-proline + a peptide <-> a L-prolyl peptide + H2O  (intracellular)
   Genes: MetaCyc_GHNR_1620_MONOMER

364. MNXR61801_i, EC 3.4.23.43
   a cleaved type IV prepillin + a peptide <-> a type IV prepillin  (intracellular)
   Genes: MetaCyc_GHNR_1474_MONOMER

365. MNXR61786_i, EC 3.4.21.89
   H2O + a peptide with a leader sequence <-> a leader sequence + a peptide  (intracellular)
   Genes: MetaCyc_GHNR_1892_MONOMER

366. MNXR64195_i, EC 2.7.8.-
   a prenyl-P-P-GlcNAc-ManNAc-P-Gro-(P-Gro)m-(Glc)n + peptidoglycan <-> a peptidoglycan-P-GlcNAc-ManNAc-P-Gro-(P-Gro)m(Glc)n + ditrans,octacis-undecaprenyl phosphate  (intracellular)

367. UDP-N-acetyl-D-glucosamine:undecaprenyl-phosphate N-acetyl-D-glucosamine phosphotransferase (MNXR39721_i), EC 2.7.8.33
   UDP-N-acetyl-alpha-D-glucosamine(2-) + ditrans,octacis-undecaprenyl phosphate <-> N-acetyl-D-glucosaminyldiphospho-ditrans,octacis-undecaprenol + UMP(2-)  (intracellular)
   Genes: MetaCyc_GHNR_616_MONOMER
   KEGG R08856

368. MNXR37391_i, EC 2.7.8.13
   ditrans,octacis-undecaprenyl phosphate + UDP-N-acetylmuramoyl-L-alanyl-γ-D-glutamyl-L-lysyl-D-alanine <-> N-acetylmuramoyl-L-alanyl-γ-D-glutamyl-L-lysyl- D-alanyl-diphosphoundecaprenol + UMP(2-)  (intracellular)
   Genes: MetaCyc_GHNR_616_MONOMER

369. MNXR62354_i, EC 2.4.1.227
   H(+) + N-acetylmuramoyl-L-alanyl-D-glutamyl-L-lysyl-D-alanine-diphosphoundecaprenyl-N-acetylglucosamine + UDP <-> N-acetylmuramoyl-L-alanyl-γ-D-glutamyl-L-lysyl- D-alanyl-diphosphoundecaprenol + UDP-N-acetyl-alpha-D-glucosamine(2-)  (intracellular)

370. MNXR62270_i, EC 2.4.1.227
   H(+) + N-acetylglucosamine--N-acetylmuramyl-(pentapeptide) pyrophosphoryl-decaprenol + UDP <-> N-acetylmuramoyl-pentapeptide-diphospho-decaprenol + UDP-N-acetyl-alpha-D-glucosamine(2-)  (intracellular)
   Genes: MetaCyc_GHNR_618_MONOMER

371. MNXR62269_i, EC 2.7.8.-
   UDP-N-acetylmuramoyl-L-alanyl-D-glutamyl-6-carboxy-L-lysyl-D-alanyl-D-alanine + trans,octacis-decaprenyl phosphate <-> N-acetylmuramoyl-pentapeptide-diphospho-decaprenol + UMP(2-)  (intracellular)
   Genes: MetaCyc_GHNR_616_MONOMER

372. MNXR36198_i, EC 2.7.8.13
   UDP-N-acetylmuramoyl-L-alanyl-gamma-D-glutamyl-L-lysyl-D-alanyl-D-alanine(3-) + ditrans,octacis-undecaprenyl phosphate <-> undecaprenyldiphosphonato-N-acetylmuramoyl-L-alanyl-D-gamma-glutamyl-L-lysyl-D-alanyl-D-alanine + UMP(2-)  (intracellular)
   Genes: MetaCyc_GHNR_616_MONOMER

373. UDP-N-acetyl-D-mannosamine:N-acetyl-beta-D-glucosaminyldiphosphoundecaprenol beta-1,4-N-acetylmannosaminyltransferase (MNXR56891_i), EC 2.4.1.187
   H(+) + UDP + N-acetyl-beta-D-mannosaminyl-(1->4)-N-acetyl-D-glucosaminyl undecaprenyl diphosphate <-> N-acetyl-D-glucosaminyldiphospho-ditrans,octacis-undecaprenol + UDP-N-acetyl-alpha-D-mannosamine  (intracellular)
   KEGG R05566, R06129

374. MNXR62348_i, EC 3.4.16.4
   a peptidoglycan dimer (meso-diaminopimelate containing) + 2 H2O <-> a peptidoglycan with D,D cross-links (meso-diaminopimelate containing) + 2 D-alanine zwitterion + Undecaprenyl diphosphate  (intracellular)
   Genes: MetaCyc_GHNR_1531_MONOMER or MetaCyc_GHNR_1807_MONOMER

375. UDP-N-acetylmuramoyl-L-alanyl-D-glutamyl-6-carboxy-L-lysyl-D-alanyl-D-alanine carboxypeptidase (MNXR60968_i), EC 3.4.17.8
   D-alanine zwitterion + UDP-N-acetylmuramoyl-L-alanyl-D-glutamyl-meso-2,6-diaminoheptanedioate-D-alanine(4-) <-> UDP-N-acetylmuramoyl-L-alanyl-D-glutamyl-6-carboxy-L-lysyl-D-alanyl-D-alanine + H2O  (intracellular)
   Genes: MetaCyc_GHNR_1531_MONOMER or MetaCyc_GHNR_1807_MONOMER
   KEGG R08850

376. MNXR62358_i, EC 3.4.16.4
   H(+) + a peptidoglycan with D,D cross-link (E. faecium) + 4 D-alanine zwitterion + Undecaprenyl diphosphate <-> 2 a peptidoglycan dimer (E. faeciums) + 3 H2O  (intracellular)
   Genes: MetaCyc_GHNR_1531_MONOMER or MetaCyc_GHNR_1807_MONOMER

377. MNXR62357_i, EC 2.4.1.129
   H(+) + a peptidoglycan dimer (E. faeciums) + Undecaprenyl diphosphate <-> 2 N-acetylmuramoyl-L-alanyl-D-isoglutaminyl-N-(β-D-asparaginyl)-L-lysyl-D-alanyl-D-alanine-diphosphoundecaprenyl-N-acetylglucosamine  (intracellular)

378. MNXR62278_i, EC 3.4.16.4
   H(+) + a peptidoglycan with D,D cross-link (S. aureus) + 4 D-alanine zwitterion + Undecaprenyl diphosphate <-> 2 a peptidoglycan dimer (S. aureus) + 3 H2O  (intracellular)
   Genes: MetaCyc_GHNR_1531_MONOMER or MetaCyc_GHNR_1807_MONOMER

379. MNXR35070_i, EC 3.4.17.14
   D-alanine zwitterion + UDP-N-acetylmuramoyl-L-alanyl-γ-D-glutamyl-L-lysyl-D-alanine <-> UDP-N-acetylmuramoyl-L-alanyl-gamma-D-glutamyl-L-lysyl-D-alanyl-D-alanine(3-) + H2O  (intracellular)
   Genes: MetaCyc_GHNR_1531_MONOMER or MetaCyc_GHNR_1807_MONOMER

380. MNXR26369_i, EC 6.3.2.10
   H(+) + UDP-N-acetylmuramoyl-L-alanyl-gamma-D-glutamyl-L-lysyl-D-alanyl-D-alanine(3-) + ADP + phosphate <-> ATP + D-alanyl-D-alanine + UDP-N-acetylmuramoyl-L-alanyl-D-gamma-glutamyl-L-lysine(3-)  (intracellular)
   Genes: MetaCyc_GHNR_244_MONOMER

381. MNXR19851_i, EC 3.4.16.4
   D-alanine zwitterion + a N-acetylglucosamine--N-acetylmuramyl-(tetrapeptide) pyrophosphoryl-undecaprenol <-> a lipid II + H2O  (intracellular)
   Genes: MetaCyc_GHNR_1531_MONOMER or MetaCyc_GHNR_1807_MONOMER

382. MNXR21182_i
   4 H2O + 2 a peptidoglycan dimer (mycobacteria) <-> H(+) + a peptidoglycan with D,D cross-links (mycobacteria) + 4 D-alanine zwitterion + ω, mono-trans,octa-cis-decaprenyl diphosphate  (intracellular)
   Genes: MetaCyc_GHNR_1264_MONOMER

383. MNXR21372_i, EC 2.4.1.-
   H(+) + ω, mono-trans,octa-cis-decaprenyl diphosphate + a peptidoglycan dimer (mycobacteria) <-> 2 N-acetylglucosamine--N-acetylmuramyl-(pentapeptide) pyrophosphoryl-decaprenol  (intracellular)
   Genes: MetaCyc_GHNR_1264_MONOMER

384. MNXR21181_i
   4 H2O + 2 a peptidoglycan dimer (mycobacteria) <-> H(+) + a peptidoglycan with L,D cross-links (mycobacteria) + 4 D-alanine zwitterion + ω, mono-trans,octa-cis-decaprenyl diphosphate  (intracellular)

385. MNXR62356_i, EC 3.4.16.-
   H(+) + a peptidoglycan tetramer with L,D cross-links (L-lys-D-Asn-L-Lys) + 4 D-alanine zwitterion + Undecaprenyl diphosphate <-> 2 a peptidoglycan dimer (tetrapeptide) + 3 H2O  (intracellular)
   Genes: MetaCyc_GHNR_40_MONOMER

386. MNXR63920_i, EC 2.4.1.129
   H(+) + a peptidoglycan dimer (meso-diaminopimelate containing) + Undecaprenyl diphosphate <-> 2 N-acetylmuramoyl-L-alanyl-D-glutamyl-meso-2,6-diaminopimelyl-D-alanyl-D-alanine-diphosphoundecaprenyl-N-acetylglucosamine  (intracellular)
   Genes: MetaCyc_GHNR_615_MONOMER

387. MNXR23436_i
   H2O + hypoxanthine <-> 6,8-dihydroxypurine  (intracellular)

388. MNXR23439_i
   H2O + 8-hydroxypurine <-> 6,8-dihydroxypurine  (intracellular)

389. MNXR63612_i
   H2O + 6,8-dihydroxypurine <-> 4 H(+) + urate  (intracellular)

390. MNXR61474_i, EC 1.8.4.12
   thioredoxin + a protein-L-methionine-(R)-S-oxide <-> thioredoxin disulfide + H2O + L-methionine zwitterion  (intracellular)
   Genes: MetaCyc_GHNR_188_MONOMER or MetaCyc_GHNR_1192_MONOMER

391. 2'-Deoxyribonucleoside diphosphate:oxidized-thioredoxin 2'-oxidoreductase (MNXR7457_i), EC 1.17.4.1
   thioredoxin + ribonucleoside diphosphate <-> thioredoxin disulfide + H2O + 2'-deoxyribonucleoside diphosphate  (intracellular)
   Genes: MetaCyc_GHNR_330_MONOMER or MetaCyc_GHNR_331_MONOMER or MetaCyc_GHNR_1731_MONOMER
   KEGG R04294

392. MNXR24306_i, EC 3.1.26.12
   a polycistronic tRNA precursor <-> a polycistronic tRNA precursor + a tRNA precursor with a 5' extension and a long 3' trailer  (intracellular)

393. Phosphoenolpyruvate:glycerone phosphotransferase (MNXR1539_i), EC 2.7.1.121
   pyruvate + glycerone phosphate <-> glycerone + phosphoenolpyruvate  (intracellular)
   Genes: MetaCyc_GHNR_469_MONOMER
   KEGG R01012

394. MNXR61613_i, EC 2.7.3.9
   pyruvate + 3'-phospho-L-histidine <-> a [protein]-L-histidine + phosphoenolpyruvate  (intracellular)
   Genes: MetaCyc_GHNR_469_MONOMER